Non-carrier-mediated transport across the cytoplasmastic membrane in an organism or community that the file does not name
Subsystem of Result_A_niger_iMA871 (ankueken/SCC), a genome-scale metabolic model of an organism or community that the file does not name. It holds 10 reactions.

1. 1030
   Ethanol (ETHe) <=> Ethanol (ETH)

2. 1031
   Methanol (METHOLe) <=> Methanol (METHOL)

3. 1032
   Acetate (ACe) <=> Acetate (AC)

4. 1033
   Formate (FORe) <=> Formate (FOR)

5. 1034
   D-Lactate (LACe) <=> D-Lactate (LAC)

6. 1035
   L-Lactate (LLACe) <=> L-Lactate (LLAC)

7. 1028
   Oxygen (O2e) => Oxygen (O2)

8. 1029
   Hydrogen peroxide (H2O2e) <=> Hydrogen peroxide (H2O2)

9. 1026
   CO2 (CO2e) <=> CO2 (CO2)

10. 1027
   H2O (H2Oe) <=> H2O (H2O)